AGORA2 Helicobacter pylori B128: Phenylalanine metabolism
Organism: Helicobacter pylori B128
10 reactions and 10 genes.
Reactions are grouped by the subsystem they have in other AGORA2 strains.

reaction | equation | compartment | EC | gene rule | PMID
3-deoxy-D-arabino-heptulosonate 7-phosphate synthetase | D-Erythrose 4-phosphate + H2O + Phosphoenolpyruvate => 2-Dehydro-3-deoxy-D-arabino-heptonate 7-phosphate + phosphate | cytoplasm | 4.1.2.15 | unknown gene and HPB128_3g12 and unknown gene | -
3-dehydroquinate synthase | 2-Dehydro-3-deoxy-D-arabino-heptonate 7-phosphate => 3-Dehydroquinate + phosphate | cytoplasm | 4.2.3.4 | HPB128_21g61 | -
3-dehydroquinate dehydratase, irreversible | 3-Dehydroquinate => 3-Dehydroshikimate + H2O | cytoplasm | 4.2.1.10 | HPB128_21g197 | -
shikimate dehydrogenase | 3-Dehydroshikimate + H+ + NADPH <=> NADP+ + Shikimate | cytoplasm | 1.1.1.25 | HPB128_132g7 | -
shikimate kinase | ATP + Shikimate => ADP + H+ + Shikimate 5-phosphate | cytoplasm | 2.7.1.71 | 544406.3.520_1.peg | -
3-phosphoshikimate 1-carboxyvinyltransferase | Phosphoenolpyruvate + Shikimate 5-phosphate <=> 5-O-(1-Carboxyvinyl)-3-phosphoshikimate + phosphate | cytoplasm | 2.5.1.19 | 544406.3.894.peg or 544406.3.895.peg | -
chorismate synthase | 5-O-(1-Carboxyvinyl)-3-phosphoshikimate => chorismate + phosphate | cytoplasm | 4.2.3.5 | 544406.3.1117_9.peg | -
chorismate mutase | chorismate => Prephenate | cytoplasm | 5.4.99.5 | 544406.3.1107_10_21.peg or 544406.3.73_10.peg | -
L-arogenate:2-oxoglutarate aminotransferase | L-Arogenate + Oxaloacetate <=> L-aspartate + Prephenate | cytoplasm | 2.6.1.57 | 544406.3.1107_10_21.peg | -
Phenylalanine Transaminase | 2-Oxoglutarate + L-phenylalanine <=> L-glutamate + keto-phenylpyruvate | cytoplasm | 2.6.1.1, 2.6.1.42, 2.6.1.5, 2.6.1.57, 2.6.1.58, 2.6.1.9 | 544406.3.1107_10_21.peg | -

Genes: 544406.3.1107_10_21.peg, 544406.3.73_10.peg, 544406.3.1117_9.peg, HPB128_3g12, HPB128_21g61, HPB128_21g197, 544406.3.894.peg, 544406.3.895.peg, HPB128_132g7, 544406.3.520_1.peg